One subsystem of DL (cumbof/muODE), a genome-scale metabolic model of an organism or community that the file does not name: 5 reactions and 2 genes.

- 3 H2O + GTP → PPi + 3 H+ + Formate + 2,5-Diamino-6-(5'-phosphoribosylamino)-4-pyrimidineone in the cytosol. GTP 7,8-8,9-dihydrolase (diphosphate-forming) (EC 3.5.4.25), encoded by CP102280_1_311. KEGG R00425; MetaNetX MNXR100455.
- Dihydroneopterin → Glycolaldehyde + 6-hydroxymethyl dihydropterin in the cytosol. 2-amino-4-hydroxy-6-(D-erythro-1,2,3-trihydroxypropyl)-7,8-dihydropteridine glycolaldehyde-lyase (EC 4.1.2.25), encoded by CP102280_1_2435. MetaNetX MNXR97415.
- ATP + 6-hydroxymethyl dihydropterin → H+ + AMP + 2-Amino-4-hydroxy-6-hydroxymethyl-7-8-dihydropteridinediphosphate in the cytosol. ATP:2-amino-4-hydroxy-6-hydroxymethyl-7,8-dihydropteridine 6'-pyrophosphotransferase (EC 2.7.6.3), encoded by CP102280_1_2435. KEGG R03503; MetaNetX MNXR100694.
- Phosphate + Dihydroneopterin ⇌ H2O + Dihydroneopterin phosphate in the cytosol. Dihydroneopterin monophosphate dephosphorylase (EC 3.6.1.-), no gene assigned. MetaNetX MNXR97679.
- ATP + 2-amino-6-[1-hydroxyethyl]-7-methyl-7,8-dihydropterin → 2 H+ + AMP + [1-(2-amino-7-methyl-4-oxo-7,8-dihydro-3H-pteridin-6-yl)]ethyl diphosphate in the cytosol. 2-amino-4-hydroxy-6-hydroxymethyldihydropteridine diphosphokinase (EC 2.7.6.3), encoded by CP102280_1_2435.

Genes: CP102280_1_311, CP102280_1_2435

Subsystem: 6-hydroxymethyl-dihydropterin diphosphate biosynthesis III (Chlamydia)